SGB_006 (petemeng/metagenomics-best-practices): choline degradation I
Organism: an organism or community that the file does not name
4 reactions and 7 genes.

- Choline + Pyrroloquinoline-quinone -> Betaine aldehyde + PQQH2 in the cytosol. Choline:(PQQ) 1-oxidoreductase (EC 1.1.99.1), encoded by SGB_006__k141_56114_2.
- H2O + Betaine aldehyde + NAD -> 2 H+ + NADH + BET in the cytosol. p-cumic alcohol:NAD+ oxidoreductase (EC 1.2.1.8), encoded by SGB_006__k141_14579_1 or SGB_006__k141_37182_3 or SGB_006__k141_39141_5 or SGB_006__k141_42288_2 or SGB_006__k141_51712_1 or SGB_006__k141_51712_3 or SGB_006__k141_56114_2.
- H2O + Betaine aldehyde + NADP <-> 2 H+ + NADPH + BET in the cytosol. p-Cumic alcohol:NADP+ oxidoreductase (EC 1.2.1.8), encoded by SGB_006__k141_14579_1 or SGB_006__k141_37182_3 or SGB_006__k141_39141_5 or SGB_006__k141_42288_2 or SGB_006__k141_51712_1 or SGB_006__k141_51712_3 or SGB_006__k141_56114_2.
- H2O + Betaine aldehyde + Pyrroloquinoline-quinone -> H+ + BET + PQQH2 in the cytosol. Choline 1-oxidoreductase (EC 1.1.99.1), encoded by SGB_006__k141_56114_2.